A KEGG organism pathway
Organism: Dickeya fangzhongdai ND14b (Prokaryotes > Bacteria > Enterobacteria > Dickeya)
Projected from a reference pathway through KEGG orthologs, so not all of it need apply to this organism.

[Reaction sequence 1]
Step 1: ADP => dADP. dADP + Thioredoxin disulfide + H2O <=> Thioredoxin + ADP (R02017, EC 1.17.4.1). Catalysed by ribonucleoside-diphosphate reductase alpha chain: LH89_06450, LH89_18040; ribonucleoside-diphosphate reductase beta chain: LH89_06455, LH89_18035.
Step 2: dADP <=> dATP. ATP + dADP <=> ADP + dATP (R01137, EC 2.7.4.6). Catalysed by nucleoside-diphosphate kinase: LH89_18585.
Step 3: New starting compound: GDP => dGDP. dGDP + Thioredoxin disulfide + H2O <=> GDP + Thioredoxin (R02019, EC 1.17.4.1). Catalysed by ribonucleoside-diphosphate reductase alpha chain: LH89_06450, LH89_18040; ribonucleoside-diphosphate reductase beta chain: LH89_06455, LH89_18035.
Step 4: dGDP <=> dGTP. ATP + dGDP <=> ADP + dGTP (R01857, EC 2.7.4.6). Catalysed by nucleoside-diphosphate kinase: LH89_18585.
Step 5: New starting compound: CDP => dCDP. dCDP + Thioredoxin disulfide + H2O <=> Thioredoxin + CDP (R02024, EC 1.17.4.1). Catalysed by ribonucleoside-diphosphate reductase alpha chain: LH89_06450, LH89_18040; ribonucleoside-diphosphate reductase beta chain: LH89_06455, LH89_18035.
Step 6: dCDP <=> dCTP. ATP + dCDP <=> ADP + dCTP (R02326, EC 2.7.4.6). Catalysed by nucleoside-diphosphate kinase: LH89_18585.
Step 7: New starting compound: UDP <=> dUDP. dUDP + Thioredoxin disulfide + H2O <=> Thioredoxin + UDP (R02018, EC 1.17.4.1). Catalysed by ribonucleoside-diphosphate reductase alpha chain: LH89_06450, LH89_18040; ribonucleoside-diphosphate reductase beta chain: LH89_06455, LH89_18035.
Step 8: dUDP <=> dUTP. ATP + dUDP <=> ADP + dUTP (R02331, EC 2.7.4.6). Catalysed by nucleoside-diphosphate kinase: LH89_18585.

[Reaction sequence 2]
Step 1: UDP <=> dUDP. Reaction R02018 (LH89_06450, LH89_18040, LH89_06455, LH89_18035), as in step 7 of reaction sequence 1.
Step 2: dUDP <=> dUTP. Reaction R02331 (LH89_18585), as in step 8 of reaction sequence 1.
Step 3: dUTP => dUMP. dUTP + H2O <=> dUMP + Diphosphate (R02100, EC 3.6.1.23). Catalysed by dUTP diphosphatase: LH89_11495.
Step 4: dUMP => dTMP. dUMP + 5,10-Methylenetetrahydrofolate <=> Dihydrofolate + dTMP (R02101, EC 2.1.1.45). Catalysed by thymidylate synthase: LH89_07445.
Step 5: dTMP => dTDP. ATP + dTMP <=> ADP + dTDP (R02094, EC 2.7.4.9). Catalysed by dTMP kinase: LH89_21145.
Step 6: dTDP <=> dTTP. ATP + dTDP <=> ADP + dTTP (R02093, EC 2.7.4.6). Catalysed by nucleoside-diphosphate kinase: LH89_18585.

[Reaction sequence 3]
Step 1: IMP => Xanthosine 5'-phosphate. IMP + NAD+ + H2O <=> Xanthosine 5'-phosphate + NADH + H+ (R01130, EC 1.1.1.205). Catalysed by IMP dehydrogenase: LH89_18650.
Step 2: Xanthosine 5'-phosphate => GMP. ATP + Xanthosine 5'-phosphate + Ammonia <=> AMP + Diphosphate + GMP (R01230, EC 6.3.5.2). Catalysed by GMP synthase (glutamine-hydrolysing): guaA (LH89_18655), LH89_19920. Alternatively: ATP + Xanthosine 5'-phosphate + L-Glutamine + H2O <=> AMP + Diphosphate + GMP + L-Glutamate (R01231, EC 6.3.5.2). Catalysed by GMP synthase (glutamine-hydrolysing): guaA, LH89_19920.
Step 3: GMP <=> GDP. ATP + GMP <=> ADP + GDP (R00332, EC 2.7.4.8). Catalysed by guanylate kinase: LH89_12840.
Step 4: GDP <=> GTP. ATP + GDP <=> ADP + GTP (R00330, EC 2.7.4.6). Catalysed by nucleoside-diphosphate kinase: LH89_18585.

[Reaction sequence 4]
Step 1: UMP <=> UDP. ATP + UMP <=> ADP + UDP (R00158, EC 2.7.4.22). Catalysed by uridylate kinase: LH89_07275.
Step 2: UDP <=> UTP. ATP + UDP <=> ADP + UTP (R00156, EC 2.7.4.6). Catalysed by nucleoside-diphosphate kinase: LH89_18585.
Step 3: UTP => CTP. ATP + UTP + Ammonia <=> ADP + Orthophosphate + CTP (R00571, EC 6.3.4.2). Catalysed by CTP synthase: pyrG (LH89_17080). Alternatively: ATP + UTP + L-Glutamine + H2O <=> ADP + Orthophosphate + CTP + L-Glutamate (R00573, EC 6.3.4.2). Catalysed by CTP synthase: pyrG.
Step 4: CTP <=> CDP. ATP + CDP <=> ADP + CTP (R00570, EC 2.7.4.6). Catalysed by nucleoside-diphosphate kinase: LH89_18585.

[Reaction sequence 5]
Step 1: IMP => N6-(1,2-Dicarboxyethyl)-AMP. GTP + IMP + L-Aspartate <=> GDP + Orthophosphate + N6-(1,2-Dicarboxyethyl)-AMP (R01135, EC 6.3.4.4). Catalysed by adenylosuccinate synthase: LH89_15500.
Step 2: N6-(1,2-Dicarboxyethyl)-AMP => AMP. N6-(1,2-Dicarboxyethyl)-AMP <=> Fumarate + AMP (R01083, EC 4.3.2.2). Catalysed by adenylosuccinate lyase: LH89_00695.
Step 3: AMP <=> ADP. ATP + AMP <=> 2 ADP (R00127, EC 2.7.4.3). Catalysed by adenylate kinase: adk (LH89_06525).
Step 4: ADP <=> ATP. ATP + NDP <=> ADP + Nucleoside triphosphate (R00331, EC 2.7.4.6). Catalysed by nucleoside-diphosphate kinase: LH89_18585.

[Reaction sequence 6 (genes listed for only part of it)]
Step 1: AMP => IMP. Reaction R00181. No gene is listed for this step.
Step 2: IMP => Inosine. IMP + H2O <=> Inosine + Orthophosphate (R01126, EC 3.1.3.5, 3.1.3.-). Catalysed by 5'-nucleotidase / UDP-sugar diphosphatase: ushA (LH89_06510); GMP/IMP 5'-nucleotidase: LH89_14330.
Step 3: From the substrate of step 1: AMP => Adenosine. AMP + H2O <=> Adenosine + Orthophosphate (R00183, EC 3.1.3.5). Catalysed by 5'-nucleotidase / UDP-sugar diphosphatase: ushA.
Step 4: Adenosine => Inosine. Adenosine + H2O <=> Inosine + Ammonia (R01560, EC 3.5.4.4). Catalysed by adenosine deaminase: LH89_01580; purine-nucleoside/S-methyl-5'-thioadenosine phosphorylase / adenosine deaminase: LH89_17965.
Step 5: Inosine <=> Hypoxanthine. Inosine + Orthophosphate <=> Hypoxanthine + alpha-D-Ribose 1-phosphate (R01863, EC 2.4.2.1). Catalysed by purine-nucleoside phosphorylase: deoD (LH89_09050); purine-nucleoside/S-methyl-5'-thioadenosine phosphorylase / adenosine deaminase: LH89_17965; purine/pyrimidine-nucleoside phosphorylase: LH89_06920.
Step 6: Hypoxanthine => Xanthine. Reaction R01768 or R01769. No gene is listed for this step.
Step 7: Xanthine => Urate. Reaction R02103 or R02107. No gene is listed for this step.

[Reaction sequence 7 (genes listed for only part of it)]
Step 1: GMP => Guanosine. GMP + H2O <=> Guanosine + Orthophosphate (R01227, EC 3.1.3.5, 3.1.3.-). Catalysed by 5'-nucleotidase / UDP-sugar diphosphatase: ushA; GMP/IMP 5'-nucleotidase: LH89_14330.
Step 2: Guanosine <=> Guanine. Guanosine + Orthophosphate <=> Guanine + alpha-D-Ribose 1-phosphate (R02147, EC 2.4.2.1). Catalysed by purine-nucleoside phosphorylase: deoD; purine-nucleoside/S-methyl-5'-thioadenosine phosphorylase / adenosine deaminase: LH89_17965; purine/pyrimidine-nucleoside phosphorylase: LH89_06920.
Step 3: Guanine => Xanthine. Guanine + H2O <=> Xanthine + Ammonia (R01676, EC 3.5.4.3). Catalysed by guanine deaminase: LH89_22210.
Step 4: Xanthine => Urate. Reaction R02103 or R02107. No gene is listed for this step.

[Further reactions]
AMP => Adenine. AMP + H2O <=> Adenine + D-Ribose 5-phosphate (R00182, EC 3.2.2.4). Catalysed by AMP nucleosidase: LH89_05345; pyrimidine/purine-5'-nucleotide nucleosidase: LH89_07330.
Adenine <=> AMP. AMP + Diphosphate <=> Adenine + 5-Phospho-alpha-D-ribose 1-diphosphate (R00190, EC 2.4.2.7). Catalysed by adenine phosphoribosyltransferase: LH89_06550.
Hypoxanthine => IMP. IMP + Diphosphate <=> Hypoxanthine + 5-Phospho-alpha-D-ribose 1-diphosphate (R01132, EC 2.4.2.8). Catalysed by hypoxanthine phosphoribosyltransferase: LH89_18090.
GMP => IMP. IMP + Ammonia + NADP+ <=> GMP + NADPH + H+ (R01134, EC 1.7.1.7). Catalysed by GMP reductase: LH89_16135.
dGTP => Deoxyguanosine. dGTP + H2O <=> Deoxyguanosine + Triphosphate (R01856, EC 3.1.5.1). Catalysed by dGTPase: LH89_18205.
dGMP => Deoxyguanosine. dGMP + H2O <=> Deoxyguanosine + Orthophosphate (R01968, EC 3.1.3.5, 3.1.3.89). Catalysed by 5'-deoxynucleotidase: LH89_19755; 5'-nucleotidase / UDP-sugar diphosphatase: ushA.
Deoxyguanosine <=> Guanine. Deoxyguanosine + Orthophosphate <=> Guanine + 2-Deoxy-D-ribose 1-phosphate (R01969, EC 2.4.2.1). Catalysed by purine-nucleoside phosphorylase: deoD.
Guanine => GMP. GMP + Diphosphate <=> Guanine + 5-Phospho-alpha-D-ribose 1-diphosphate (R01229, EC 2.4.2.22, 2.4.2.8). Catalysed by hypoxanthine phosphoribosyltransferase: LH89_18090; xanthine phosphoribosyltransferase: LH89_17515.
dGMP <=> dGDP. ATP + dGMP <=> ADP + dGDP (R02090, EC 2.7.4.8). Catalysed by guanylate kinase: LH89_12840.
CMP => Cytosine. CMP + H2O <=> Cytosine + D-Ribose 5-phosphate (R00510, EC 3.2.2.10). Catalysed by pyrimidine/purine-5'-nucleotide nucleosidase: LH89_07330.
Cytosine => Uracil. Cytosine + H2O <=> Uracil + Ammonia (R00974, EC 3.5.4.1). Catalysed by cytosine/creatinine deaminase: LH89_16805.
Uracil => UMP. UMP + Diphosphate <=> Uracil + 5-Phospho-alpha-D-ribose 1-diphosphate (R00966, EC 2.4.2.9). Catalysed by uracil phosphoribosyltransferase: upp (LH89_06290).
UMP => Uridine. UMP + H2O <=> Uridine + Orthophosphate (R00963, EC 3.1.3.5). Catalysed by 5'-nucleotidase / UDP-sugar diphosphatase: ushA.
Uridine => UMP. ATP + Uridine <=> ADP + UMP (R00964, EC 2.7.1.48). Catalysed by uridine kinase: LH89_05630.
UMP => Uracil. UMP + H2O <=> Uracil + D-Ribose 5-phosphate (R12955, EC 3.2.2.10). Catalysed by pyrimidine/purine-5'-nucleotide nucleosidase: LH89_07330.
Uridine => UMP. GTP + Uridine <=> GDP + UMP (R00968, EC 2.7.1.48). Catalysed by uridine kinase: LH89_05630.
Uridine => Uracil. Uridine + H2O <=> Uracil + D-Ribose (R01080, EC 3.2.2.3, 3.2.2.8). Catalysed by non-specific riboncleoside hydrolase: LH89_15775.
Uridine <=> Uracil. Uridine + Orthophosphate <=> Uracil + alpha-D-Ribose 1-phosphate (R01876, EC 2.4.2.2, 2.4.2.3). Catalysed by uridine phosphorylase: LH89_11330; purine/pyrimidine-nucleoside phosphorylase: LH89_06920.
CMP => Cytidine. CMP + H2O <=> Cytidine + Orthophosphate (R00511, EC 3.1.3.5). Catalysed by 5'-nucleotidase / UDP-sugar diphosphatase: ushA.
Cytidine => CMP. ATP + Cytidine <=> ADP + CMP (R00513, EC 2.7.1.48). Catalysed by uridine kinase: LH89_05630.
CMP <=> CDP. ATP + CMP <=> ADP + CDP (R00512, EC 2.7.4.25). Catalysed by CMP/dCMP kinase: LH89_02725.
Cytidine => CMP. GTP + Cytidine <=> GDP + CMP (R00517, EC 2.7.1.48). Catalysed by uridine kinase: LH89_05630.
Cytidine => Uridine. Cytidine + H2O <=> Uridine + Ammonia (R01878, EC 3.5.4.5). Catalysed by cytidine deaminase: LH89_03895.
Cytidine => Cytosine. Cytidine + H2O <=> Cytosine + D-Ribose (R02137, EC 3.2.2.8). Catalysed by non-specific riboncleoside hydrolase: LH89_15775.
Cytidine <=> Cytosine. Cytidine + Orthophosphate <=> Cytosine + alpha-D-Ribose 1-phosphate (R02296, EC 2.4.2.2). Catalysed by purine/pyrimidine-nucleoside phosphorylase: LH89_06920.
dUMP => dUDP. ATP + dUMP <=> ADP + dUDP (R02098, EC 2.7.4.9). Catalysed by dTMP kinase: LH89_21145.
dUMP => Deoxyuridine. dUMP + H2O <=> Deoxyuridine + Orthophosphate (R02102, EC 3.1.3.5, 3.1.3.89). Catalysed by 5'-deoxynucleotidase: LH89_19755; 5'-nucleotidase / UDP-sugar diphosphatase: ushA.
Deoxyuridine => dUMP. ATP + Deoxyuridine <=> ADP + dUMP (R02099, EC 2.7.1.21). Catalysed by thymidine kinase: LH89_01850.
dCMP => Deoxycytidine. dCMP + H2O <=> Deoxycytidine + Orthophosphate (R01664, EC 3.1.3.5, 3.1.3.89). Catalysed by 5'-deoxynucleotidase: LH89_19755; 5'-nucleotidase / UDP-sugar diphosphatase: ushA.
dCMP <=> dCDP. ATP + dCMP <=> ADP + dCDP (R01665, EC 2.7.4.25). Catalysed by CMP/dCMP kinase: LH89_02725.
Deoxycytidine => Deoxyuridine. Deoxycytidine + H2O <=> Deoxyuridine + Ammonia (R02485, EC 3.5.4.5). Catalysed by cytidine deaminase: LH89_03895.
dCTP => dUTP. dCTP + H2O <=> dUTP + Ammonia (R02325, EC 3.5.4.13). Catalysed by dCTP deaminase: LH89_05625.
dTMP => Thymidine. dTMP + H2O <=> Thymidine + Orthophosphate (R01569, EC 3.1.3.5, 3.1.3.89). Catalysed by 5'-deoxynucleotidase: LH89_19755; 5'-nucleotidase / UDP-sugar diphosphatase: ushA.
Thymidine => dTMP. ATP + Thymidine <=> ADP + dTMP (R01567, EC 2.7.1.21). Catalysed by thymidine kinase: LH89_01850.
dTMP => Thymine. dTMP + H2O <=> Thymine + 2-Deoxy-D-ribose 1-phosphate (R12956, EC 3.2.2.10). Catalysed by pyrimidine/purine-5'-nucleotide nucleosidase: LH89_07330.
Thymidine <=> Thymine. Thymidine + Orthophosphate <=> Thymine + 2-Deoxy-D-ribose 1-phosphate (R01570, EC 2.4.2.2). Catalysed by purine/pyrimidine-nucleoside phosphorylase: LH89_06920.
dTTP => dTMP. dTTP + H2O <=> dTMP + Diphosphate (R11323, EC 3.6.1.9, 3.6.1.-). Catalysed by nucleoside triphosphate diphosphatase: mazG (LH89_17075); nucleoside triphosphate pyrophosphatase: LH89_10770.
Adenosine <=> Adenine. Adenosine + Orthophosphate <=> Adenine + alpha-D-Ribose 1-phosphate (R01561, EC 2.4.2.1). Catalysed by purine-nucleoside phosphorylase: deoD; purine-nucleoside/S-methyl-5'-thioadenosine phosphorylase / adenosine deaminase: LH89_17965; purine/pyrimidine-nucleoside phosphorylase: LH89_06920.
Xanthine => Xanthosine 5'-phosphate. Xanthosine 5'-phosphate + Diphosphate <=> Xanthine + 5-Phospho-alpha-D-ribose 1-diphosphate (R02142, EC 2.4.2.22, 2.4.2.8). Catalysed by hypoxanthine phosphoribosyltransferase: LH89_18090; xanthine phosphoribosyltransferase: LH89_17515.
Xanthosine 5'-phosphate => Xanthosine. Xanthosine 5'-phosphate + H2O <=> Xanthosine + Orthophosphate (R02719, EC 3.1.3.5). Catalysed by 5'-nucleotidase / UDP-sugar diphosphatase: ushA.
Xanthosine <=> Xanthine. Xanthosine + Orthophosphate <=> Xanthine + alpha-D-Ribose 1-phosphate (R02297, EC 2.4.2.1). Catalysed by purine-nucleoside phosphorylase: deoD; purine/pyrimidine-nucleoside phosphorylase: LH89_06920.
ATP => AMP. ATP + H2O <=> AMP + Diphosphate (R00087, EC 3.6.1.9). Catalysed by nucleoside triphosphate diphosphatase: mazG.
ATP => dATP. ATP + Formate <=> dATP + CO2 + H2O (R11634, EC 1.1.98.6). Catalysed by ribonucleoside-triphosphate reductase (formate): LH89_10280.
GTP => GMP. GTP + H2O <=> GMP + Diphosphate (R00426, EC 3.6.1.9). Catalysed by nucleoside triphosphate diphosphatase: mazG.
GTP => dGTP. GTP + Formate <=> dGTP + CO2 + H2O (R11633, EC 1.1.98.6). Catalysed by ribonucleoside-triphosphate reductase (formate): LH89_10280.
UTP => UMP. UTP + H2O <=> UMP + Diphosphate (R00662, EC 3.6.1.9, 3.6.1.-). Catalysed by nucleoside triphosphate diphosphatase: mazG; nucleoside triphosphate pyrophosphatase: LH89_10770.
UTP => dUTP. UTP + Formate <=> dUTP + CO2 + H2O (R11635, EC 1.1.98.6). Catalysed by ribonucleoside-triphosphate reductase (formate): LH89_10280.
CTP => CMP. CTP + H2O <=> CMP + Diphosphate (R00515, EC 3.6.1.9, 3.6.1.-). Catalysed by nucleoside triphosphate diphosphatase: mazG; nucleoside triphosphate pyrophosphatase: LH89_10770.
CTP => dCTP. CTP + Formate <=> dCTP + CO2 + H2O (R11636, EC 1.1.98.6). Catalysed by ribonucleoside-triphosphate reductase (formate): LH89_10280.
XTP => Xanthosine 5'-phosphate. XTP + H2O <=> Xanthosine 5'-phosphate + Diphosphate (R02720, EC 3.6.1.66). Catalysed by XTP/dITP diphosphohydrolase: LH89_16770.
dIDP <=> dITP. ATP + dIDP <=> ADP + dITP (R03530, EC 2.7.4.6). Catalysed by nucleoside-diphosphate kinase: LH89_18585.
dITP => 2'-Deoxyinosine 5'-phosphate. dITP + H2O <=> 2'-Deoxyinosine 5'-phosphate + Diphosphate (R03531, EC 3.6.1.66). Catalysed by XTP/dITP diphosphohydrolase: LH89_16770.
2'-Deoxyinosine 5'-phosphate => Deoxyinosine. 2'-Deoxyinosine 5'-phosphate + H2O <=> Deoxyinosine + Orthophosphate (R12958, EC 3.1.3.5, 3.1.3.89). Catalysed by 5'-deoxynucleotidase: LH89_19755; 5'-nucleotidase / UDP-sugar diphosphatase: ushA.
Deoxyinosine <=> Hypoxanthine. Deoxyinosine + Orthophosphate <=> Hypoxanthine + 2-Deoxy-D-ribose 1-phosphate (R02748, EC 2.4.2.1). Catalysed by purine-nucleoside phosphorylase: deoD.
XTP => XDP. XTP + H2O <=> XDP + Orthophosphate (R12589, EC 3.6.1.73). Catalysed by inosine/xanthosine triphosphatase: yjjX (LH89_15650).
ITP => IDP. ITP + H2O <=> IDP + Orthophosphate (R00719, EC 3.6.1.73). Catalysed by inosine/xanthosine triphosphatase: yjjX.
IDP <=> ITP. ATP + IDP <=> ADP + ITP (R00722, EC 2.7.4.6). Catalysed by nucleoside-diphosphate kinase: LH89_18585.
dAMP <=> dADP. ATP + dAMP <=> ADP + dADP (R01547, EC 2.7.4.3). Catalysed by adenylate kinase: adk.
dAMP => Deoxyadenosine. dAMP + H2O <=> Deoxyadenosine + Orthophosphate (R02088, EC 3.1.3.5, 3.1.3.89). Catalysed by 5'-deoxynucleotidase: LH89_19755; 5'-nucleotidase / UDP-sugar diphosphatase: ushA.
Deoxyadenosine => Deoxyinosine. Deoxyadenosine + H2O <=> Deoxyinosine + Ammonia (R02556, EC 3.5.4.4). Catalysed by adenosine deaminase: LH89_01580.
Deoxyadenosine <=> Adenine. Deoxyadenosine + Orthophosphate <=> Adenine + 2-Deoxy-D-ribose 1-phosphate (R02557, EC 2.4.2.1). Catalysed by purine-nucleoside phosphorylase: deoD.

This pathway is Nucleotide metabolism - Dickeya fangzhongdai ND14b.
KEGG pathway ced01232
Class: Pathway map

[Modules complete in this genome]
Adenine ribonucleotide biosynthesis, IMP => ADP,ATP (M00049)
Guanine ribonucleotide biosynthesis, IMP => GDP,GTP (M00050)
Pyrimidine ribonucleotide biosynthesis, UMP => UDP/UTP,CDP/CTP (M00052)
Deoxyribonucleotide biosynthesis, ADP/GDP/CDP/UDP => dATP/dGTP/dCTP/dUTP (M00053)
Pyrimidine deoxyribonucleotide biosynthesis, UDP => dTTP (M00938)
